Organism: Saccharomyces cerevisiae S288C
Source: YMDB

## Reactions of these enzymes among the pathway's metabolites
1. CDP-DG(16:0/16:0) + Glycerol 3-phosphate => PGP(16:0/16:0) + hydron + Cytidine monophosphate; enzyme: CDP-diacylglycerol--glycerol-3-phosphate 3-phosphatidyltransferase (PGS1)
2. PGP(16:0/16:0) + water => phosphate + PG(16:0/16:0); enzyme: Phosphatidylglycerophosphatase GEP4, mitochondrial (GEP4)
3. PG(16:0/16:0) + CDP-DG(16:0/16:0) => Cytidine monophosphate + Hydrogen Ion + CL(10:0/14:1(11Z)/16:1(11Z)/22:1(11Z)); enzyme: Cardiolipin synthase (CRD1)
4. CL(10:0/14:1(11Z)/16:1(11Z)/22:1(11Z)) => 1-MLCL(0:0/16:0/16:0/16:0); enzyme: Cld1p (N1P9W4)
5. PA(10:0/14:1(11Z)) + Hydrogen Ion + Cytidine triphosphate => Pyrophosphate + CDP-DG(10:0/14:1(11Z)); enzyme: Phosphatidate cytidylyltransferase (CDS1), Phosphatidate cytidylyltransferase, mitochondrial (TAM41)
6. CDP-DG(10:0/14:1(11Z)) + Glycerol 3-phosphate => PGP(16:0/16:0) + Hydrogen Ion + Cytidine monophosphate; enzyme: CDP-diacylglycerol--glycerol-3-phosphate 3-phosphatidyltransferase (PGS1)
7. 2-MLCL(16:0/16:0/16:0/0:0) => CL(10:0/14:1(11Z)/16:1(11Z)/22:1(11Z)); enzyme: Taz1p (N1NWI7)

## Proteins
Probable 1-acyl-sn-glycerol-3-phosphate acyltransferase (SLC1, YDL052C, P33333); Glycerol-3-phosphate O-acyltransferase 1 (GPT1, YBL011W, P32784); Glycerol-3-phosphate O-acyltransferase 2 (GPT2, YKR067W, P36148); Lysophospholipid acyltransferase (ALE1, YOR175C, Q08548); CDP-diacylglycerol--glycerol-3-phosphate 3-phosphatidyltransferase (PGS1, YCL004W, P25578); Phosphatidate cytidylyltransferase (CDS1, YBR029C, P38221); Cardiolipin synthase (CRD1, YDL142C, Q07560); Lipase 5 (TGL5, YOR081C, Q12043); Lipase 4 (TGL4, YKR089C, P36165); Phosphatidylglycerophosphatase GEP4, mitochondrial (GEP4, YHR100C, P38812); Taz1p (N1NWI7); Cld1p (N1P9W4); Mitochondrial distribution and morphology protein 35 (MDM35, YKL053C-A, O60200); Mitochondrial distribution and morphology protein 10 (MDM10, YAL010C, P18409); Maintenance of mitochondrial morphology protein 1 (MMM1, YLL006W, P41800); Mitochondrial distribution and morphology protein 34 (MDM34, YGL219C, P53083); Phosphatidate cytidylyltransferase, mitochondrial (TAM41, YGR046W, P53230); Protein UPS1, mitochondrial (UPS1, YLR193C, Q05776); Lysophosphatidic acid:oleoyl-CoA acyltransferase 1 (LOA1, YPR139C, Q06508); Mitochondrial distribution and morphology protein 12 (MDM12, YOL009C, Q92328)

## Metabolites
Coenzyme A; Glycerol 3-phosphate; Pyrophosphate; LPA(16:0/0:0); Cytidine triphosphate; Palmityl-CoA; Dihydroxyacetone phosphate; Cytidine monophosphate; NADPH; NADP; hexadec-2-enoyl-CoA; palmitoyl-CoA; hydron; water; phosphate; PA(16:0/16:1(9Z)); CL(10:0/14:1(11Z)/16:1(11Z)/22:1(11Z)); 1-MLCL(0:0/16:0/16:0/16:0); 2-MLCL(16:0/16:0/16:0/0:0); CDP-DG(10:0/14:1(11Z)); CDP-DG(16:0/16:0); PA(10:0/14:1(11Z)); PGP(16:0/16:0); PG(16:0/16:0); Glycerone phosphate

Pathway: Cardiolipin Biosynthesis CL(10:0/14:1(11Z)/16:1(11Z)/22:1(11Z)) (PW004344)